One subsystem of Model Exported from COBRA Toolbox (egreen18/LrGG_GEM), a genome-scale metabolic model of an organism or community that the file does not name: 4 reactions and 5 genes.
The model file names no subsystems; reactions are grouped by the subsystem or pathway that their identifiers have in BiGG, VMH, KEGG or MetaCyc, so a group may be only a fragment of its pathway.

- H2O + Lactose-6-phosphate -> D-Glucose + D-Galactose 6-phosphate in the cytosol. 6-phospho-beta-galactosidase, encoded by COBRAProtein21.
- D-Galactose 6-phosphate <-> D-Tagatose 6-phosphate in the cytosol. Galactose-6-phosphate isomerase, encoded by COBRAProtein293 and COBRAProtein294.
- H+ + UTP + Alpha-D-Galactose 1-phosphate <-> Diphosphate + UDPgalactose in the cytosol. Galactose 1 phosphate uridylyltransferase (EC 2.7.7.64), encoded by COBRAProtein300.
- H2O + Raffinose -> Sucrose + D-Galactose in the cytosol. Raffinose galactohydrolase (EC 3.2.1.22), encoded by COBRAProtein297.

Genes: COBRAProtein21, COBRAProtein293, COBRAProtein294, COBRAProtein300, COBRAProtein297

Subsystem: Galactose metabolism